One subsystem of Path2Models BMID000000140377, a genome-scale metabolic model of Sulfurospirillum deleyianum (strain ATCC 51133 / DSM 6946 / 5175): 1 reaction and 4 genes.
The model assigns no subsystems; reactions are grouped by the KEGG pathway of their KEGG reaction, so a group may be only a fragment of its pathway. Arrows are two-way because the pipeline did not curate directions.

reaction | equation | compartment | EC | gene rule | PMID
Acetyl-CoA:carbon-dioxide ligase (ADP-forming) | H(+) + malonyl-CoA(5-) + ADP + phosphate <=> acetyl-CoA(4-) + ATP + bicarbonate | intracellular | 6.4.1.2 | Sdel_0532 or Sdel_1834 or Sdel_2198 or Sdel_2199 | -

Subsystem: Tetracycline biosynthesis